Novobiocin biosynthesis - Brucella melitensis ATCC 23457
KEGG pathway bmi00401
Organism: Brucella melitensis ATCC 23457 (Prokaryotes > Bacteria > Alphaproteobacteria > Brucella)
Genes are placed on KEGG's reference pathway by orthology. The organism may not use every step.
Class: Metabolism > Biosynthesis of other secondary metabolites

Reactions
* L-Tyrosine <=> 3-(4-Hydroxyphenyl)pyruvate. L-Tyrosine + 2-Oxoglutarate <=> 3-(4-Hydroxyphenyl)pyruvate + L-Glutamate (R00734, EC 2.6.1.1, 2.6.1.9). Catalysed by aspartate aminotransferase: BMEA_A1547; histidinol-phosphate aminotransferase: BMEA_A0673, hisC (BMEA_A2044).
* Prephenate => 3-(4-Hydroxyphenyl)pyruvate. Prephenate + NAD+ <=> 3-(4-Hydroxyphenyl)pyruvate + CO2 + NADH + H+ (R01728, EC 1.3.1.12). Catalysed by cyclohexadieny/prephenate dehydrogenase: BMEA_A2045.
